AGORA2 Arcobacter butzleri 7h1h: Thiamine metabolism
Organism: Arcobacter butzleri 7h1h
7 reactions and 10 genes.

- 5-amino-1-(5-phospho-D-ribosyl)imidazole + H2O => 4-Amino-5-hydroxymethyl-2-methylpyrimidine + glycolaldehyde + 0.5 O2 + phosphate in the cytosol. 4-amino-5-hydroxymethyl-2-methylpyrimidine synthetase, encoded by A7H1H_RS00605.
- 4-Amino-5-hydroxymethyl-2-methylpyrimidine + ATP => 4-Amino-2-methyl-5-phosphomethylpyrimidine + ADP + H+ in the cytosol. hydroxymethylpyrimidine kinase (ATP) (EC 2.7.1.49), encoded by A7H1H_RS08280.
- 4-Amino-2-methyl-5-phosphomethylpyrimidine + ATP => 2-Methyl-4-amino-5-hydroxymethylpyrimidine diphosphate + ADP in the cytosol. phosphomethylpyrimidine kinase (EC 2.7.4.7), encoded by A7H1H_RS08280 or WP_052160518.1.
- 2-Methyl-4-amino-5-hydroxymethylpyrimidine diphosphate + 4-Methyl-5-(2-phosphoethyl)-thiazole + H+ => Diphosphate + Thiamin monophosphate in the cytosol. thiamine-phosphate diphosphorylase (EC 2.5.1.3), encoded by A7H1H_RS02225.
- ATP + Thiamin monophosphate => ADP + Thiamine diphosphate in the cytosol. thiamine-phosphate kinase (EC 2.7.4.16), encoded by A7H1H_RS03555 or WP_020847606.1.
- 5-amino-1-(5-phospho-D-ribosyl)imidazole + H2O + NAD+ => 4-Amino-2-methyl-5-phosphomethylpyrimidine + 2 Formate + 3 H+ + NADH in the cytosol. 4-amino-2-methyl-5-phosphomethylpyrimidine synthetase, no gene assigned.
- ATP + L-cysteine + 1-deoxy-D-xylulose 5-phosphate + L-tyrosine => 4-Hydroxy-benzyl alcohol + 4-Methyl-5-(2-phosphoethyl)-thiazole + L-alanine + AMP + CO2 + H2O + H+ + Diphosphate in the cytosol. thiazole phosphate synthesis, encoded by A7H1H_RS11065 and unknown gene and (A7H1H_RS02960 or A7H1H_RS02980) and unknown genes and A7H1H_RS00865.